# Cardiolipin Biosynthesis CL(i-14:0/16:0/20:0/i-20:0) (SMP0315675)

Organism: Mus musculus
Category: Metabolite Pathway / Metabolic

## Summary
Cardiolipin (CL) is an important component of the inner mitochondrial membrane where it constitutes about 20% of the total lipid composition. It is essential for the optimal function of numerous enzymes that are involved in mitochondrial energy metabolism (Wikipedia). Cardiolipin biosynthesis occurs mainly in the mitochondria, but there also exists an alternative synthesis route for CDP-diacylglycerol that takes place in the endoplasmic reticulum. This second route may supplement this pathway. All membrane-localized enzymes are coloured dark green in the image. First, dihydroxyacetone phosphate (or glycerone phosphate) from glycolysis is used by the cytosolic enzyme glycerol-3-phosphate dehydrogenase [NAD(+)] to synthesize sn-glycerol 3-phosphate. Second, the mitochondrial outer membrane enzyme glycerol-3-phosphate acyltransferase esterifies an acyl-group to the sn-1 position of sn-glycerol 3-phosphate to form 1-acyl-sn-glycerol 3-phosphate (lysophosphatidic acid or LPA). Third, the enzyme 1-acyl-sn-glycerol-3-phosphate acyltransferase converts LPA into phosphatidic acid (PA or 1,2-diacyl-sn-glycerol 3-phosphate) by esterifying an acyl-group to the sn-2 position of the glycerol backbone. PA is then transferred to the inner mitochondrial membrane to continue cardiolipin synthesis. Fourth, magnesium-dependent phosphatidate cytidylyltransferase catalyzes the conversion of PA into CDP-diacylglycerol. Fifth, CDP-diacylglycerol--glycerol-3-phosphate 3-phosphatidyltransferase synthesizes phosphatidylglycerophosphate (PGP). Sixth, phosphatidylglycerophosphatase and protein-tyrosine phosphatase dephosphorylates PGP to form phosphatidylglycerol (PG). Last, cardiolipin synthase catalyzes the synthesis of cardiolipin by transferring a phosphatidyl group from a second CDP-diacylglycerol to PG. It requires a divalent metal cation cofactor.

## References
PMID 3027100, PMID 3755721, PMID 3015943, PMID 1721057, PMID 16682971, PMID 16141072